Lactobacillus casei 21/1 (Tjmoutinho/Lactobacillus): Amino sugar and nucleotide sugar metabolism
Organism: Lacticaseibacillus casei 21/1
14 reactions and 18 genes.
The model file names no subsystems; reactions are grouped by the subsystem or pathway that their identifiers have in BiGG, VMH, KEGG or MetaCyc, so a group may be only a fragment of its pathway.

- CDPparatose <-> CDPtyvelose in the cytosol. CDP-3,6-dideoxy-D-glucose 2-epimerase (EC 5.1.3.10), encoded by 1051651_._3_._peg_._2001 or 1051651_._3_._peg_._3206.
- N-Acetyl-D-glucosamine 6-phosphate <-> N-Acetyl-D-glucosamine1-phosphate in the cytosol. N-Acetyl-D-glucosamine 1-phosphate 1,6-phosphomutase (EC 5.4.2.3), encoded by 1051651_._3_._peg_._353.
- UTP + N-Acetyl-D-glucosamine1-phosphate <-> PPi + UDP-N-acetylglucosamine in the cytosol. UTP:N-acetyl-alpha-D-glucosamine-1-phosphate uridylyltransferase (EC 2.7.7.23), encoded by (1051651_._3_._peg_._2649 and 1051651_._3_._peg_._2649) or 1051651_._3_._peg_._2028.
- H2O + UDP-N-acetylglucosamine -> UDP + N-Acetyl-D-mannosamine in the cytosol. UDP-N-acetyl-D-glucosamine 2-epimerase (EC 3.2.1.183, 5.1.3.14), encoded by 1051651_._3_._peg_._2001 or 1051651_._3_._peg_._3206.
- H2O + Phosphoenolpyruvate + N-Acetyl-D-mannosamine -> Phosphate + Neu5Ac in the cytosol. phosphoenolpyruvate:N-acetyl-D-mannosamine C-(1-carboxyvinyl)transferase (phosphate-hydrolysing, 2-carboxy-2-oxoethyl-forming) (EC 2.5.1.56, 4.1.3.19), encoded by 1051651_._3_._peg_._3205.
- UDP-N-acetylglucosamine <-> UDP-N-acetyl-D-galactosamine in the cytosol. UDP-N-acetyl-D-glucosamine 4-epimerase (EC 5.1.3.2, 5.1.3.7), encoded by 1051651_._3_._peg_._2007 or 1051651_._3_._peg_._674.
- UDP-N-acetylglucosamine <-> UDP-N-acetyl-D-mannosamine in the cytosol. UDP-N-acetyl-D-glucosamine 2-epimerase (EC 5.1.3.14), encoded by 1051651_._3_._peg_._2001 or 1051651_._3_._peg_._3206.
- UDP-N-acetylglucosamine + Phosphoenolpyruvate <-> Phosphate + UDP-N-acetylglucosamine enolpyruvate in the cytosol. Phosphoenolpyruvate:UDP-N-acetyl-D-glucosamine 1-carboxyvinyl-transferase (EC 2.5.1.7), encoded by 1051651_._3_._peg_._2633.
- NADP + UDP-MurNAc <-> NADPH + H+ + UDP-N-acetylglucosamine enolpyruvate in the cytosol. UDP-N-acetylmuramate:NADP+ oxidoreductase (EC 1.1.1.158, 1.3.1.98), encoded by 1051651_._3_._peg_._1028.
- H2O + N-Acetyl-D-glucosamine 6-phosphate <-> Acetate + D-Glucosamine phosphate in the cytosol. N-Acetyl-D-glucosamine-6-phosphate amidohydrolase (EC 3.5.1.25), encoded by 1051651_._3_._peg_._1829 or 1051651_._3_._peg_._371.
- H2O + D-Glucosamine phosphate -> NH3 + D-fructose-6-phosphate in the cytosol. D-glucosamine-6-phosphate aminohydrolase (ketol isomerizing) (EC 3.5.99.6), encoded by 1051651_._3_._peg_._3087.
- D-Glucosamine1-phosphate <-> D-Glucosamine phosphate in the cytosol. D-Glucosamine 1-phosphate 1,6-phosphomutase (EC 5.4.2.10), encoded by 1051651_._3_._peg_._1044 or 1051651_._3_._peg_._949 or 1051651_._3_._peg_._950.
- Acetyl-CoA + D-Glucosamine1-phosphate -> CoA + H+ + N-Acetyl-D-glucosamine1-phosphate in the cytosol. Acetyl-CoA:D-glucosamine-1-phosphate N-acetyltransferase (EC 2.3.1.157), encoded by 1051651_._3_._peg_._2649 and 1051651_._3_._peg_._2649.
- ATP + D-Galacturonate <-> ADP + H+ + D-Galacturonate 1-phosphate in the cytosol. ATP:D-galacturonate 1-phosphotransferase (EC 2.7.1.44), encoded by 1051651_._3_._peg_._1684 or 1051651_._3_._peg_._1685.